One subsystem of Gut microbiome atlas model msp_0046, a genome-scale metabolic model of Bacteroides uniformis (metagenomic species pangenome msp_0046): 5 reactions.
The model file names no subsystems; reactions are grouped by the subsystem or pathway that their identifiers have in BiGG, VMH, KEGG or MetaCyc, so a group may be only a fragment of its pathway.

1. Biotin:CoA ligase (AMP-forming), EC 6.2.1.11, 6.3.4.9, 6.3.4.10, 6.3.4.11, 6.3.4.15
   PPi + Biotinyl-5-AMP -> ATP + H+ + BIOT  (cytosol)

2. 7,8-Diaminononanoate:carbon-dioxide cyclo-ligase, EC 6.3.3.3
   ATP + CO2 + 7-8-Diaminononanoate -> ADP + Phosphate + 3 H+ + Dethiobiotin  (cytosol)

3. 6-Carboxyhexanoyl-CoA:L-alanine C-carboxyhexanoyltransferase, EC 2.3.1.47
   L-Alanine + H+ + Pimeloyl-CoA -> CoA + CO2 + 8-Amino-7-oxononanoate  (cytosol)

4. S-Adenosyl-L-methionine:8-amino-7-oxononanoate aminotransferase, EC 2.6.1.62
   7-8-Diaminononanoate + S-Adenosyl-4-methylthio-2-oxobutanoate -> S-Adenosyl-L-methionine + 8-Amino-7-oxononanoate  (cytosol)

5. Biotinyl-5'-AMP:apo-[carboxylase] ligase (AMP-forming), EC 6.3.4.9, 6.3.4.10, 6.3.4.11, 6.3.4.15
   Biotinyl-5-AMP + Apo-[carboxylase] -> AMP + Holo-[carboxylase]  (cytosol)

Subsystem: Biotin metabolism